AGORA2 Streptococcus agalactiae GB00111: Butanoate metabolism
Organism: Streptococcus agalactiae GB00111
5 reactions and 10 genes.

reaction | equation | compartment | EC | gene rule | PMID
ACLDC: acetolactate decarboxylase | (S)-2-Acetolactate + H+ → (R)-Acetoin + CO2 | cytosol | 4.1.1.5 | WP_000005481.1 or SAG0311_RS116995 | -
ACTNDH: acetoin dehydrogenase complex | (R)-Acetoin + CoA + NAD+ ⇌ Acetaldehyde + Acetyl-CoA + H+ + NADH | cytosol | 2.3.1.190 | SAG0311_RS117065 and SAG0311_RS117060 and SAG0311_RS117055 and SAG0311_RS117050 | -
BTDD_RR: R R butanediol dehydrogenase | R R 2 3 Butanediol + NAD+ ⇌ (R)-Acetoin + H+ + NADH | cytosol | 1.1.1.4 | SAG0311_RS120685 | -
PHPB2i: acetoacetyl-CoA reductase reversible | Acetoacetyl-CoA + H+ + NADPH → (S)-3-hydroxybutanoyl-CoA(4-) + NADP+ | cytosol | - | (SAG0311_RS112965 or WP_000153121.1) or (SAG0311_RS112965 or WP_000153121.1) | -
SSALxr: succinate-semialdehyde dehydrogenase (NAD), reversible | H2O + NAD+ + Succinic semialdehyde ⇌ 2 H+ + NADH + Succinate | cytosol | 1.2.1.16, 1.2.1.24 | SAG0311_RS116145 | -